Citrate cycle (TCA cycle) in Marivirga tractuosa (strain ATCC 23168 / DSM 4126 / NBRC 15989 / NCIMB 1408 / VKM B-1430 / H-43)
Subsystem of Path2Models BMID000000140494, a genome-scale metabolic model of Marivirga tractuosa (strain ATCC 23168 / DSM 4126 / NBRC 15989 / NCIMB 1408 / VKM B-1430 / H-43). It holds 26 reactions and 38 genes.
The model assigns no subsystems; reactions are grouped by the KEGG pathway of their KEGG reaction, so a group may be only a fragment of its pathway. Arrows are two-way because the pipeline did not curate directions.

1. oxalosuccinate carboxy-lyase (2-oxoglutarate-forming) (MNXR5404_i), EC 1.1.1.41, 1.1.1.42, 4.1.1.-
   H(+) + oxalatosuccinate(3-) <-> CO(2) + 2-oxoglutarate  (intracellular)
   Genes: Ftrac_1656 or Ftrac_3556 or MetaCyc_GI2X_1680_MONOMER or MetaCyc_GI2X_3605_MONOMER
   KEGG R00268

2. R00621 (MNXR59171_i), EC 1.2.4.2
   2 H(+) + 2-oxoglutarate + Thiamine diphosphate <-> CO(2) + 3-Carboxy-1-hydroxypropyl-ThPP  (intracellular)
   Genes: Ftrac_1731 or Ftrac_0194 or Ftrac_0524 or Ftrac_1732 or Ftrac_1733 or Ftrac_3319
   KEGG R00621

3. R03316 (MNXR59473_i), EC 1.2.4.2
   [Dihydrolipoyllysine-residue succinyltransferase] S-succinyldihydrolipoyllysine + Thiamine diphosphate <-> 3-Carboxy-1-hydroxypropyl-ThPP + Enzyme N6-(lipoyl)lysine  (intracellular)
   Genes: Ftrac_1731 or Ftrac_0194 or Ftrac_0524 or Ftrac_1732 or Ftrac_1733 or Ftrac_3319
   KEGG R03316

4. R03270 (MNXR59470_i), EC 1.2.4.1
   H(+) + [Dihydrolipoyllysine-residue acetyltransferase] S-acetyldihydrolipoyllysine + Thiamine diphosphate <-> 2-Hydroxyethyl-ThPP + Enzyme N6-(lipoyl)lysine  (intracellular)
   Genes: Ftrac_0884 or Ftrac_2510 or Ftrac_0194 or Ftrac_0743 or Ftrac_1733 or Ftrac_3319
   KEGG R03270

5. pyruvate:thiamin diphosphate acetaldehydetransferase (decarboxylating) (MNXR59103_i), EC 1.2.4.1, 2.2.1.6, 4.1.1.1
   H(+) + H(+) + pyruvate + Thiamine diphosphate <-> CO(2) + 2-Hydroxyethyl-ThPP  (intracellular)
   Genes: Ftrac_0884 or Ftrac_2510 or Ftrac_1637 or Ftrac_1638 or Ftrac_0194 or Ftrac_0743 or Ftrac_1733 or Ftrac_3319 or MetaCyc_GI2X_900_MONOMER or MetaCyc_GI2X_2545_MONOMER
   KEGG R00014

6. ATP:oxaloacetate carboxy-lyase (transphosphorylating;phosphoenolpyruvate-forming) (MNXR4383_i), EC 4.1.1.49
   CO(2) + ADP + phosphoenolpyruvate <-> ATP + oxaloacetate  (intracellular)
   Genes: Ftrac_0195 or Ftrac_3278 or MetaCyc_GI2X_200_MONOMER
   KEGG R00341

7. acetyl-CoA:oxaloacetate C-acetyltransferase (thioester-hydrolysing) (MNXR1298_i), EC 2.3.3.1, 2.3.3.3, 4.1.3.7
   H2O + acetyl-CoA(4-) + oxaloacetate <-> H(+) + CoA + citrate  (intracellular)
   Genes: Ftrac_0875 or MetaCyc_GI2X_891_MONOMER
   KEGG R00351

8. citrate hydro-lyase (cis-aconitate-forming) (MNXR443_i), EC 4.2.1.3, 4.2.1.4
   H2O + cis-aconitate(3-) <-> citrate  (intracellular)
   Genes: Ftrac_3767 or MetaCyc_GI2X_3817_MONOMER
   KEGG R01325

9. acetyl-CoA:oxaloacetate C-acetyltransferase [(pro-S)-carboxymethyl-forming, ADP-phosphorylating] (MNXR389_i), EC 2.3.3.8, 4.1.3.6
   CoA + citrate + ATP <-> acetyl-CoA(4-) + oxaloacetate + ADP + phosphate  (intracellular)
   Genes: Ftrac_0875
   KEGG R00352

10. acetyl-CoA:enzyme N6-(dihydrolipoyl)lysine S-acetyltransferase (MNXR15075_i), EC 2.3.1.12
   dihydrolipoylprotein + acetyl-CoA(4-) <-> CoA + [Dihydrolipoyllysine-residue acetyltransferase] S-acetyldihydrolipoyllysine  (intracellular)
   Genes: Ftrac_0743 or Ftrac_0194 or Ftrac_0884 or Ftrac_1733 or Ftrac_2510 or Ftrac_3319
   KEGG R02569

11. pyruvate:ferredoxin 2-oxidoreductase (CoA-acetylating) (MNXR56605_i), EC 1.2.7.-, 1.2.7.1
   H(+) + CO(2) + reduced ferredoxin + acetyl-CoA(4-) <-> CoA + oxidized ferredoxin + pyruvate  (intracellular)
   Genes: Ftrac_0194 or Ftrac_0743 or Ftrac_0884 or Ftrac_1733 or Ftrac_2510 or Ftrac_3319
   KEGG R01196

12. 2-oxoglutarate:ferredoxin oxidoreductase (decarboxylating) (MNXR3972_i), EC 1.2.7.3
   2 H(+) + CO(2) + 2 reduced ferredoxin + succinyl-CoA(5-) <-> CoA + 2 oxidized ferredoxin + 2-oxoglutarate  (intracellular)
   Genes: Ftrac_0194 or Ftrac_0524 or Ftrac_1731 or Ftrac_1732 or Ftrac_1733 or Ftrac_3319
   KEGG R01197

13. Isocitrate:NAD+ oxidoreductase (decarboxylating) (MNXR31728_i), EC 1.1.1.286, 1.1.1.41
   NAD(+) + isocitrate(3-) <-> NADH(2-) + CO(2) + 2-oxoglutarate  (intracellular)
   Genes: Ftrac_1656 or Ftrac_3556
   KEGG R00709

14. GTP:oxaloacetate carboxy-lyase (adding GTP;phosphoenolpyruvate-forming) (MNXR55831_i), EC 4.1.1.32
   H(+) + oxaloacetate + GTP <-> CO(2) + GDP(2-) + phosphoenolpyruvate  (intracellular)
   Genes: Ftrac_0195 or Ftrac_3278
   KEGG R00431

15. ITP:oxaloacetate carboxy-lyase (adding ITP; phosphoenolpyruvate-forming) (MNXR57656_i), EC 4.1.1.32, 4.1.1.49
   H(+) + CO(2) + phosphoenolpyruvate + IDP <-> ITP(3-) + oxaloacetate  (intracellular)
   Genes: Ftrac_0195 or Ftrac_3278
   KEGG R00726

16. Succinate:CoA ligase (IDP-forming) (MNXR59181_i), EC 6.2.1.4
   H(+) + phosphate + IDP + succinyl-CoA(5-) <-> CoA + succinate(2-) + ITP(3-)  (intracellular)
   Genes: Ftrac_0713 or Ftrac_1148
   KEGG R00727

17. Succinate:CoA ligase (ADP-forming) (MNXR4958_i), EC 6.2.1.4, 6.2.1.5
   ADP + phosphate + succinyl-CoA(5-) <-> CoA + succinate(2-) + ATP  (intracellular)
   Genes: Ftrac_0713 or Ftrac_1148
   KEGG R00405

18. Succinate:CoA ligase (GDP-forming) (MNXR55927_i), EC 6.2.1.4
   H(+) + CoA + succinate(2-) + GTP <-> GDP(2-) + phosphate + succinyl-CoA(5-)  (intracellular)
   Genes: Ftrac_0713 or Ftrac_1148
   KEGG R00432

19. succinyl-CoA:enzyme N6-(dihydrolipoyl)lysine S-succinyltransferase (MNXR15076_i), EC 2.3.1.61
   dihydrolipoylprotein + succinyl-CoA(5-) <-> CoA + [Dihydrolipoyllysine-residue succinyltransferase] S-succinyldihydrolipoyllysine  (intracellular)
   Genes: Ftrac_0524 or Ftrac_1732 or Ftrac_0194 or Ftrac_1731 or Ftrac_1733 or Ftrac_3319
   KEGG R02570

20. Succinate:ubiquinone oxidoreductase (MNXR35686_i), EC 1.3.5.1
   succinate(2-) + Ubiquinone <-> Ubiquinol + fumarate(2-)  (intracellular)
   Genes: Ftrac_3249 or Ftrac_3250 or Ftrac_3251
   KEGG R02164

21. (S)-malate hydro-lyase (fumarate-forming) (MNXR2338_i), EC 4.2.1.2
   H2O + fumarate(2-) <-> (S)-malate  (intracellular)
   Genes: Ftrac_2419 or MetaCyc_GI2X_2453_MONOMER
   KEGG R01082

22. (S)-malate:NAD+ oxidoreductase (MNXR3464_i), EC 1.1.1.299, 1.1.1.37, 1.1.1.38
   H(+) + NADH(2-) + oxaloacetate <-> NAD(+) + (S)-malate  (intracellular)
   Genes: Ftrac_0965 or MetaCyc_GI2X_982_MONOMER or MetaCyc_GI2X_3106_MONOMER
   KEGG R00342

23. enzyme N6-(dihydrolipoyl)lysine:NAD+ oxidoreductase (MNXR60456_i), EC 1.8.1.4
   H(+) + NADH(2-) + Enzyme N6-(lipoyl)lysine <-> dihydrolipoylprotein + NAD(+)  (intracellular)
   Genes: Ftrac_0194 or Ftrac_1733 or Ftrac_3319 or Ftrac_0524 or Ftrac_1731 or Ftrac_1732 or Ftrac_1291 or Ftrac_2815 or Ftrac_0743 or Ftrac_0884 or Ftrac_2510
   KEGG R07618

24. Pyruvate:carbon-dioxide ligase (ADP-forming) (MNXR4112_i), EC 6.4.1.1
   pyruvate + ATP + bicarbonate <-> H(+) + oxaloacetate + ADP + phosphate  (intracellular)
   Genes: Ftrac_1004 or MetaCyc_GI2X_1021_MONOMER
   KEGG R00344

25. Isocitrate:NADP+ oxidoreductase (MNXR35657_i), EC 1.1.1.42
   H(+) + oxalatosuccinate(3-) + NADPH <-> NADP(+) + isocitrate(3-)  (intracellular)
   Genes: Ftrac_1656 or Ftrac_3556
   KEGG R01899

26. isocitrate hydro-lyase (cis-aconitate-forming) (MNXR30609_i), EC 4.2.1.3
   H2O + cis-aconitate(3-) <-> isocitrate(3-)  (intracellular)
   Genes: Ftrac_3767
   KEGG R01900

Genes: Ftrac_0884, Ftrac_2510, Ftrac_1637, Ftrac_1638, Ftrac_0194, Ftrac_0743, Ftrac_1733, Ftrac_3319, MetaCyc_GI2X_900_MONOMER, MetaCyc_GI2X_2545_MONOMER, Ftrac_0524, Ftrac_1731, Ftrac_1732, Ftrac_1291, Ftrac_2815, Ftrac_0195, Ftrac_3278, MetaCyc_GI2X_200_MONOMER, Ftrac_0713, Ftrac_1148, Ftrac_1656, Ftrac_3556, MetaCyc_GI2X_1680_MONOMER, MetaCyc_GI2X_3605_MONOMER, Ftrac_2419, MetaCyc_GI2X_2453_MONOMER, Ftrac_3767, MetaCyc_GI2X_3817_MONOMER, Ftrac_0875, MetaCyc_GI2X_891_MONOMER, Ftrac_0965, MetaCyc_GI2X_982_MONOMER, MetaCyc_GI2X_3106_MONOMER, Ftrac_1004, MetaCyc_GI2X_1021_MONOMER, Ftrac_3249, Ftrac_3250, Ftrac_3251